A KEGG organism pathway
Organism: Coxiella burnetii CbuK_Q154 (Prokaryotes > Bacteria > other Gammaproteobacteria > Coxiella)
The steps and any description are KEGG's general ones. This genome's genes are matched to them by orthology.

Reactions:
- 3-Hydroxyanthranilate => Cinnavalininate. 2 3-Hydroxyanthranilate + 4 Oxygen <=> Cinnavalininate + 2 Superoxide + 2 Hydrogen peroxide + 2 H+ (R02670, EC 1.11.1.6). Catalysed by catalase: katE (CbuK_0476).
- 2-Oxoadipate => Glutaryl-CoA. 2-Oxoadipate + CoA + NAD+ <=> Glutaryl-CoA + CO2 + NADH + H+ (R01933, EC 1.2.1.-). Catalysed by dihydrolipoyl dehydrogenase: lpdA (CbuK_1396); 2-oxoglutarate dehydrogenase E2 component (dihydrolipoamide succinyltransferase): sucB (CbuK_1470).
- Crotonoyl-CoA => (S)-3-Hydroxybutanoyl-CoA. (S)-3-Hydroxybutanoyl-CoA <=> Crotonoyl-CoA + H2O (R03026, EC 4.2.1.17). Catalysed by 3-hydroxyacyl-CoA dehydrogenase / enoyl-CoA hydratase / 3-hydroxybutyryl-CoA epimerase: yfcX (CbuK_1262).
- (S)-3-Hydroxybutanoyl-CoA => Acetoacetyl-CoA. (S)-3-Hydroxybutanoyl-CoA + NAD+ <=> Acetoacetyl-CoA + NADH + H+ (R01975, EC 1.1.1.35). Catalysed by 3-hydroxyacyl-CoA dehydrogenase / enoyl-CoA hydratase / 3-hydroxybutyryl-CoA epimerase: yfcX.
- Acetoacetyl-CoA => Acetyl-CoA. 2 Acetyl-CoA <=> CoA + Acetoacetyl-CoA (R00238, EC 2.3.1.9). Catalysed by acetyl-CoA C-acetyltransferase: CbuK_0865, CbuK_1263.

This pathway is Tryptophan metabolism - Coxiella burnetii CbuK_Q154.
KEGG pathway cbc00380
Class: Metabolism > Amino acid metabolism
